AGORA 1.03 Actinomyces turicensis ACS-279-V-Col4: Ubiquinone and other terpenoid-quinone biosynthesis
Organism: Actinomyces turicensis ACS-279-V-Col4
17 reactions and 10 genes.

- chorismate <=> Isochorismate in the cytosol. isochorismate synthase (EC 5.4.4.2), encoded by 883077.3.peg.586.
- 2-Oxoglutarate + H+ + Isochorismate => 2-Succinyl-5-enolpyruvyl-6-hydroxy-3-cyclohexene-1-carboxylate + CO2 in the cytosol. 2-succinyl-5-enolpyruvyl-6-hydroxy-3-cyclohexene-1-carboxylic-acid synthase, encoded by 883077.3.peg.583.
- 2-Octaprenyl-6-methoxyphenol + 2 ATP + 3 H2O + NAD+ => 2-Octaprenyl-6-methoxy-1,4-benzoquinol + 2 ADP + 3 H+ + NADH + 2 phosphate in the cytosol. 2-octaprenyl-6-methoxyphenol hydroxylase (anaerobic), no gene assigned.
- 2-Octaprenyl-6-methoxy-1,4-benzoquinol + S-Adenosyl-L-methionine => 2-Octaprenyl-3-methyl-6-methoxy- 1,4-benzoquinol + S-Adenosyl-L-homocysteine + H+ in the cytosol. 2-Octaprenyl-6-methoxy-benzoquinol methylase (EC 2.1.1.201), encoded by 883077.3.peg.587.
- 2-Octaprenyl-3-methyl-6-methoxy- 1,4-benzoquinol + 2 ATP + 3 H2O + NAD+ => 2-Octaprenyl-3-methyl-5-hydroxy-6-methoxy-1,4-benzoquinol + 2 ADP + 3 H+ + NADH + 2 phosphate in the cytosol. 2-Octaprenyl-3-methyl-6-methoxy-1,4-benzoquinol hydroxylase (anaerobic), no gene assigned.
- 2-Octaprenyl-3-methyl-5-hydroxy-6-methoxy-1,4-benzoquinol + S-Adenosyl-L-methionine => S-Adenosyl-L-homocysteine + H+ + Ubiquinol-8 in the cytosol. 3-Dimethylubiquinonol 3-methyltransferase (EC 2.1.1.64), no gene assigned.
- 2-Demethylmenaquinone 8 + S-Adenosyl-L-methionine <=> S-Adenosyl-L-homocysteine + H+ + Menaquinone 8 in the cytosol. S-adenosylmethione:2-demthylmenaquinone methyltransferase (menaquinone 8), encoded by g.28017.CDS.914.
- S-Adenosyl-L-methionine + Demethylphylloquinone <=> S-Adenosyl-L-homocysteine + H+ + phylloquinone in the cytosol. 2-heptaprenyl-1,4-naphthoquinone methyltransferase (EC 2.1.1.163), encoded by g.28017.CDS.914.
- 2-Octaprenylphenol + 2 ATP + 3 H2O + NAD+ => 2-Octaprenyl-6-hydroxyphenol + 2 ADP + 3 H+ + NADH + 2 phosphate in the cytosol. 2-Octaprenylphenol hydroxylase (anaerobic), no gene assigned.
- 2-Succinyl-6-hydroxy-2,4-cyclohexadiene-1-carboxylate => H2O + o-Succinylbenzoate in the cytosol. O-succinylbenzoate-CoA synthase (EC 4.2.1.113), encoded by 883077.3.peg.582.
- ATP + CoA + o-Succinylbenzoate => AMP + Diphosphate + O-Succinylbenzoyl-CoA in the cytosol. o-succinylbenzoate-CoA ligase (EC 6.2.1.26), encoded by 883077.3.peg.579.
- H+ + O-Succinylbenzoyl-CoA => 1,4-Dihydroxy-2-naphthoyl-CoA + H2O in the cytosol. 1,4-dihydroxy-2-naphthoyl-CoA synthase, encoded by 883077.3.peg.581.
- O-Succinylbenzoyl-CoA => CoA + 1,4-Dihydroxy-2-naphthoate in the cytosol. naphthoate synthase (EC 4.1.3.36), encoded by g.28017.CDS.398.
- 1,4-Dihydroxy-2-naphthoate + Phytyl diphosphate <=> CO2 + Demethylphylloquinone + H+ + Diphosphate in the cytosol. 1,4-dihydroxy-2-naphthoate octaprenyltransferase (EC 2.5.1.74), encoded by g.28017.CDS.891.
- 1,4-Dihydroxy-2-naphthoate + all-trans-Octaprenyl diphosphate => 2-Demethylmenaquinone 8 + CO2 + H+ + Diphosphate in the cytosol. 1,4-dihydroxy-2-naphthoate octaprenyltransferase, encoded by 883077.3.peg.578.
- 1,4-Dihydroxy-2-naphthoate + H+ + all-trans-Octaprenyl diphosphate => 2-Demethylmenaquinol 8 + CO2 + Diphosphate in the cytosol. 1,4-dihydroxy-2-naphthoate octaprenyltransferase (EC 2.5.1.74), encoded by g.28017.CDS.891.
- 2-Demethylmenaquinol 8 + S-Adenosyl-L-methionine => S-Adenosyl-L-homocysteine + H+ + Menaquinol 8 in the cytosol. S-adenosylmethione:2-demthylmenaquinole methyltransferase (menaquinone 8) (EC 2.1.1.163), encoded by 883077.3.peg.587.